Arginine and proline metabolism in Thiobacillus denitrificans ATCC 25259
Subsystem of Thiobacillus denitrificans ATCC 25259 (ModelSEED/ProjectNotebooks), a genome-scale metabolic model of Thiobacillus denitrificans ATCC 25259. It holds 16 reactions and 13 genes.
The model file names no subsystems; reactions are grouped by the subsystem or pathway that their identifiers have in BiGG, VMH, KEGG or MetaCyc, so a group may be only a fragment of its pathway.

1. L-Proline:NADP+ 5-oxidoreductase, EC 1.5.1.2
   L-Proline + NADP <-> NADPH + 1-Pyrroline-5-carboxylate + H+  (cytosol)
   Genes: peg_2490

2. L-Proline:NAD+ 5-oxidoreductase, EC 1.5.1.2
   NAD + L-Proline <-> 1-Pyrroline-5-carboxylate + NADH + H+  (cytosol)
   Genes: peg_2490

3. N2-Acetyl-L-ornithine:2-oxoglutarate aminotransferase, EC 2.6.1.11
   2-Oxoglutarate + N-Acetylornithine <-> L-Glutamate + 2-Acetamido-5-oxopentanoate  (cytosol)
   Genes: peg_1947

4. N2-Acetyl-L-ornithine:L-glutamate N-acetyltransferase, EC 2.3.1.35
   L-Glutamate + N-Acetylornithine <-> Ornithine + N-Acetyl-L-glutamate  (cytosol)
   Genes: peg_750

5. L-Arginine amidinohydrolase, EC 3.5.3.1
   H2O + L-Arginine <-> Ornithine + Urea  (cytosol)
   Genes: peg_846

6. Carbamoyl-phosphate:L-ornithine carbamoyltransferase, EC 2.1.3.3
   Carbamoylphosphate + Ornithine -> Phosphate + Citrulline + 2 H+  (cytosol)
   Genes: peg_1946

7. L-Ornithine carboxy-lyase, EC 4.1.1.17
   Ornithine + H+ -> Putrescine + CO2  (cytosol)
   Genes: peg_2282

8. ATP:N-acetyl-L-glutamate 5-phosphotransferase, EC 2.7.2.8
   ATP + H+ + N-Acetyl-L-glutamate <-> n-acetylglutamyl-phosphate + ADP  (cytosol)
   Genes: peg_2759

9. N-Acetyl-L-glutamate-5-semialdehyde:NADP+ 5-oxidoreductase, EC 1.2.1.38
   NADPH + n-acetylglutamyl-phosphate -> Phosphate + 2-Acetamido-5-oxopentanoate + NADP  (cytosol)
   Genes: peg_1026

10. ATP:L-glutamate 5-phosphotransferase, EC 2.7.2.11
   L-Glutamate + ATP + H+ <-> L-Glutamyl 5-phosphate + ADP  (cytosol)
   Genes: peg_1120

11. L-Glutamate-5-semialdehyde:NADP+ 5-oxidoreductase (phosphorylationg), EC 1.2.1.41
   NADPH + L-Glutamyl 5-phosphate -> L-Glutamate5-semialdehyde + Phosphate + NADP  (cytosol)
   Genes: peg_2515

12. L-glutamate 5-semialdehyde dehydratase (spontaneous)
   L-Glutamate5-semialdehyde -> 1-Pyrroline-5-carboxylate + H2O + H+  (cytosol)
   Genes: none (spontaneous)

13. Acetyl-CoA:L-glutamate N-acetyltransferase, EC 2.3.1.1
   L-Glutamate + Acetyl-CoA -> CoA + H+ + N-Acetyl-L-glutamate  (cytosol)
   Genes: peg_750

14. N-succinyl-L-glutamate amidohydrolase, EC 3.5.1.96
   N-Succinyl-L-glutamate + H2O <-> L-Glutamate + Succinate  (cytosol)
   Genes: peg_2452

15. L-Arginine carboxy-lyase, EC 4.1.1.19
   H+ + L-Arginine -> Agmatine + CO2  (cytosol)
   Genes: peg_2282

16. Urea-1-carboxylate amidohydrolase, EC 3.5.1.54
   Allophanate + H2O + 3 H+ -> 2 NH3 + 2 CO2  (cytosol)
   Genes: peg_2368 and peg_2369